Nitrogen metabolism in Salmonella enterica subsp enterica serovar Enteritidis str SL913
Subsystem of AGORA2 Salmonella enterica subsp enterica serovar Enteritidis str SL913, a genome-scale metabolic model of Salmonella enterica subsp enterica serovar Enteritidis str SL913, version 2.01. It holds 4 reactions and 4 genes.

reaction | equation | compartment | EC | gene rule | PMID
HAMNOR: NADH:hydroxylamine oxidoreductase | H2O + NAD+ + Ammonium <=> 2 H+ + Hydroxylamine + NADH | cytosol | - | WP_000458786.1 or SEEEL913_RS32540 | -
NODOx: nitric oxide dioxygenase | NADH + 2 Nitric oxide + 2 O2 => H+ + NAD+ + 2 Nitrate | cytosol | 1.14.12.17 | 925133.3.996_88.peg | -
NODOy: nitric oxide dioxygenase | NADPH + 2 Nitric oxide + 2 O2 => H+ + NADP+ + 2 Nitrate | cytosol | 1.14.12.17 | 925133.3.996_88.peg | -
UGLYCH: Ureidoglycolate hydrolase | H2O + 2 H+ + (-)-Ureidoglycolate => CO2 + glyoxylate + 2 Ammonium | cytosol | 3.5.3.19 | SEEEL913_RS37555 | -